KBase model GCF_000024945.1: D-Alanine metabolism
Organism: Veillonella parvula DSM 2008
3 reactions and 2 genes.
The model file names no subsystems; reactions are grouped by the subsystem or pathway that their identifiers have in BiGG, VMH, KEGG or MetaCyc, so a group may be only a fragment of its pathway.

1. alanine racemase, EC 5.1.1.1
   L-Alanine <=> D-Alanine  (cytosol)
   Genes: VPAR_RS01245

2. D-Alanine:2-oxoglutarate aminotransferase, EC 2.6.1.21
   2-Oxoglutarate + D-Alanine <=> Pyruvate + D-Glutamate  (cytosol)
   Genes: VPAR_RS02110

3. D-AlanineD-Alanine ligase (ADP-forming), EC 6.3.2.4
   ATP + 2 D-Alanine => ADP + Phosphate + H+ + Ala-Ala  (cytosol)

Genes: VPAR_RS02110, VPAR_RS01245